AGORA2 Salmonella enterica subsp enterica serovar Saintpaul str SARA23: O-glycan degradation
Organism: Salmonella enterica subsp enterica serovar Saintpaul str SARA23
5 reactions and 4 genes.

1. GD1b synthase
   CMP-N-acetyl-beta-neuraminate(2-) + ganglioside GM1 ⇌ CMP + GD1b + H+  (cytosol)
   Genes: SESPA_RS10955 or WP_000348074.1

2. GD2 synthase
   N-Acetyl-D-galactosaminyl-1,4-beta-N-acetylneuraminyl-2,3-alpha-D- galactosyl-1,4-beta-D-glucosylceramide + CMP-N-acetyl-beta-neuraminate(2-) ⇌ CMP + GD2 + H+  (cytosol)
   Genes: SESPA_RS10955 or WP_000348074.1

3. GQ1 synthase
   CMP-N-acetyl-beta-neuraminate(2-) + GT1a ⇌ CMP + GQ1 + H+  (cytosol)
   Genes: SESPA_RS10955 or WP_000348074.1

4. GT1b synthase
   CMP-N-acetyl-beta-neuraminate(2-) + N-acetylneuraminosyl-D-galactosyl-N-acetyl-D-galactosaminyl-(N-acetylneuraminosyl)-D-galactosyl-D-glucosylceramide dianion ⇌ CMP + GT1b + H+  (cytosol)
   Genes: SESPA_RS10955 or WP_000348074.1

5. Sialidase, Cytosol (Neu2)
   GT1b + H2O → N-acetylneuraminate + GD1b  (cytosol)
   Genes: WP_000871548.1 or SESPA_RS26150